# Streptomycin biosynthesis - Xanthomonas campestris pv. raphani
KEGG pathway xcp00521
Organism: Xanthomonas campestris pv. raphani (Prokaryotes > Bacteria > other Gammaproteobacteria > Xanthomonas)
Genes are placed on KEGG's reference pathway by orthology. The organism may not use every step.
Class: Metabolism > Biosynthesis of other secondary metabolites

dTDP-L-Rha biosynthesis, Glc-1P => dTDP-L-Rha (module M00793, complete in this genome)
(1) D-Glucose 1-phosphate => dTDP-glucose. dTTP + D-Glucose 1-phosphate <=> Diphosphate + dTDP-glucose (R02328, EC 2.7.7.24). Catalysed by glucose-1-phosphate thymidylyltransferase: rfbA (XCR_0771).
(2) dTDP-glucose => dTDP-4-oxo-6-deoxy-D-glucose. dTDP-glucose <=> dTDP-4-oxo-6-deoxy-D-glucose + H2O (R06513, EC 4.2.1.46). Catalysed by dTDP-glucose 4,6-dehydratase: rfbB (XCR_0769).
(3) dTDP-4-oxo-6-deoxy-D-glucose <=> dTDP-4-dehydro-beta-L-rhamnose (R06514, EC 5.1.3.13). Catalysed by dTDP-4-dehydrorhamnose 3,5-epimerase: rfbC (XCR_2294).
(4) dTDP-4-dehydro-beta-L-rhamnose => dTDP-L-rhamnose. dTDP-L-rhamnose + NADP+ <=> dTDP-4-dehydro-beta-L-rhamnose + NADPH + H+ (R02777, EC 1.1.1.133). Catalysed by dTDP-4-dehydrorhamnose reductase: rfbD (XCR_0773).

Further reactions
D-Glucose 1-phosphate <=> D-Glucose 6-phosphate (R08639, EC 5.4.2.2). Catalysed by phosphomannomutase / phosphoglucomutase: XCR_0432, XCR_0775.
1D-myo-Inositol 3-phosphate => myo-Inositol. 1D-myo-Inositol 3-phosphate + H2O <=> myo-Inositol + Orthophosphate (R01187, EC 3.1.3.25). Catalysed by myo-inositol-1(or 4)-monophosphatase: XCR_2548.
D-Glucose => D-Glucose 6-phosphate. ATP + D-Glucose <=> ADP + D-Glucose 6-phosphate (R00299, EC 2.7.1.2). Catalysed by glucokinase: glk (XCR_3266), glk (XCR_3314), glk (XCR_2404).

Modules complete in this genome
dTDP-L-Rha biosynthesis, Glc-1P => dTDP-L-Rha (M00793)
